ecYeastGEM_Osm (SysBioChalmers/workshops): Valine, leucine and isoleucine degradation
Organism: Saccharomyces cerevisiae S288C
63 reactions and 19 genes.

1. 2-oxo-4-methyl-3-carboxypentanoate decarboxylation (No1)
   (2S)-2-isopropyl-3-oxosuccinate + H+ + 2.2474e-07 prot_P47176 -> 4-methyl-2-oxopentanoate + CO2  (cytoplasm)
   Genes: BAT2 [YJR148W]

2. leucine transaminase (reversible) (No1)
   4-methyl-2-oxopentanoate + L-glutamate + 2.584e-07 prot_P47176 -> 2-oxoglutarate + L-leucine  (cytoplasm)
   Genes: BAT2 [YJR148W]

3. 4-aminobutyrate transaminase (No1)
   2-oxoglutarate + gamma-aminobutyrate + 1.8038e-05 prot_P17649 -> L-glutamate + succinic semialdehyde  (cytoplasm)
   Genes: UGA1 [YGR019W]

4. isoleucine transaminase (reversible) (No1)
   (S)-3-methyl-2-oxopentanoate + L-glutamate + 2.584e-07 prot_P47176 -> 2-oxoglutarate + L-isoleucine  (cytoplasm)
   Genes: BAT2 [YJR148W]

5. isoleucine transaminase (No1)
   2-oxoglutarate + L-isoleucine + 2.584e-07 prot_P47176 -> (S)-3-methyl-2-oxopentanoate + L-glutamate  (cytoplasm)
   Genes: BAT2 [YJR148W]

6. valine transaminase (reversible) (No1)
   3-methyl-2-oxobutanoate + L-glutamate + 2.584e-07 prot_P47176 -> 2-oxoglutarate + L-valine  (cytoplasm)
   Genes: BAT2 [YJR148W]

7. leucine transaminase (No1)
   2-oxoglutarate + L-leucine + 3.0933e-07 prot_P47176 -> 4-methyl-2-oxopentanoate + L-glutamate  (cytoplasm)
   Genes: BAT2 [YJR148W]

8. valine transaminase (No1)
   2-oxoglutarate + L-valine + 2.2474e-07 prot_P47176 -> 3-methyl-2-oxobutanoate + L-glutamate  (cytoplasm)
   Genes: BAT2 [YJR148W]

9. 2-oxo-4-methyl-3-carboxypentanoate decarboxylation (No1)
   (2S)-2-isopropyl-3-oxosuccinate [mitochondrion] + H+ [mitochondrion] + 2.2474e-07 prot_P38891 [cytoplasm] -> 4-methyl-2-oxopentanoate [mitochondrion] + CO2 [mitochondrion]
   Genes: BAT1 [YHR208W]

10. leucine transaminase (reversible) (No1)
   4-methyl-2-oxopentanoate [mitochondrion] + L-glutamate [mitochondrion] + 2.584e-07 prot_P38891 [cytoplasm] -> 2-oxoglutarate [mitochondrion] + L-leucine [mitochondrion]
   Genes: BAT1 [YHR208W]

11. isoleucine transaminase (No1)
   2-oxoglutarate [mitochondrion] + L-isoleucine [mitochondrion] + 2.584e-07 prot_P38891 [cytoplasm] -> (S)-3-methyl-2-oxopentanoate [mitochondrion] + L-glutamate [mitochondrion]
   Genes: BAT1 [YHR208W]

12. isoleucine transaminase (reversible) (No1)
   (S)-3-methyl-2-oxopentanoate [mitochondrion] + L-glutamate [mitochondrion] + 2.584e-07 prot_P38891 [cytoplasm] -> 2-oxoglutarate [mitochondrion] + L-isoleucine [mitochondrion]
   Genes: BAT1 [YHR208W]

13. leucine transaminase (No1)
   2-oxoglutarate [mitochondrion] + L-leucine [mitochondrion] + 3.0933e-07 prot_P38891 [cytoplasm] -> 4-methyl-2-oxopentanoate [mitochondrion] + L-glutamate [mitochondrion]
   Genes: BAT1 [YHR208W]

14. valine transaminase, mitochondiral (reversible) (No1)
   3-methyl-2-oxobutanoate [mitochondrion] + L-glutamate [mitochondrion] + 2.584e-07 prot_P38891 [cytoplasm] -> 2-oxoglutarate [mitochondrion] + L-valine [mitochondrion]
   Genes: BAT1 [YHR208W]

15. oxoglutarate dehydrogenase (lipoamide) (No1)
   2-oxoglutarate [mitochondrion] + H+ [mitochondrion] + lipoamide [mitochondrion] + 9.992e-06 prot_P09624 [cytoplasm] + 9.992e-06 prot_P19262 [cytoplasm] + 9.992e-06 prot_P20967 [cytoplasm] -> CO2 [mitochondrion] + S(8)-succinyldihydrolipoamide [mitochondrion]
   Genes: KGD2 [YDR148C] and LPD1 [YFL018C] and KGD1 [YIL125W]

16. oxoglutarate dehydrogenase (dihydrolipoamide S-succinyltransferase) (No1)
   CoA [mitochondrion] + S(8)-succinyldihydrolipoamide [mitochondrion] + 9.992e-06 prot_P09624 [cytoplasm] + 9.992e-06 prot_P19262 [cytoplasm] + 9.992e-06 prot_P20967 [cytoplasm] -> dihydrolipoamide [mitochondrion] + succinyl-CoA [mitochondrion]
   Genes: KGD2 [YDR148C] and LPD1 [YFL018C] and KGD1 [YIL125W]

17. glycine-cleavage complex (lipoamide) (arm)
   dihydrolipoamide + NAD -> pmet_r_0505  (mitochondrion)
   Genes: (GCV3 [YAL044C] and GCV1 [YDR019C] and LPD1 [YFL018C] and GCV2 [YMR189W]) or (KGD2 [YDR148C] and LPD1 [YFL018C] and KGD1 [YIL125W])

18. glycine-cleavage complex (lipoamide) (No1)
   3.0899e-07 prot_P09624 [cytoplasm] + 3.0899e-07 prot_P39726 [cytoplasm] + 3.0899e-07 prot_P48015 [cytoplasm] + 3.0899e-07 prot_P49095 [cytoplasm] + pmet_r_0505 [mitochondrion] -> H+ [mitochondrion] + lipoamide [mitochondrion] + NADH [mitochondrion]
   Genes: GCV3 [YAL044C] and GCV1 [YDR019C] and LPD1 [YFL018C] and GCV2 [YMR189W]

19. glycine-cleavage complex (lipoamide) (No1)
   H+ [mitochondrion] + L-glycine [mitochondrion] + lipoamide [mitochondrion] + 4.2801e-07 prot_P09624 [cytoplasm] + 4.2801e-07 prot_P39726 [cytoplasm] + 4.2801e-07 prot_P48015 [cytoplasm] + 4.2801e-07 prot_P49095 [cytoplasm] -> CO2 [mitochondrion] + S(8)-aminomethyldihydrolipoamide [mitochondrion]
   Genes: GCV3 [YAL044C] and GCV1 [YDR019C] and LPD1 [YFL018C] and GCV2 [YMR189W]

20. glycine-cleavage system (lipoamide) (No1)
   S(8)-aminomethyldihydrolipoamide [mitochondrion] + THF [mitochondrion] + 1.6898e-07 prot_P09624 [cytoplasm] + 1.6898e-07 prot_P39726 [cytoplasm] + 1.6898e-07 prot_P48015 [cytoplasm] + 1.6898e-07 prot_P49095 [cytoplasm] -> 5,10-methylenetetrahydrofolate [mitochondrion] + ammonium [mitochondrion] + dihydrolipoamide [mitochondrion]
   Genes: GCV3 [YAL044C] and GCV1 [YDR019C] and LPD1 [YFL018C] and GCV2 [YMR189W]

21. glycine-cleavage complex (lipoamide) (No2)
   9.992e-06 prot_P09624 [cytoplasm] + pmet_r_0505 [mitochondrion] + 9.992e-06 prot_P19262 [cytoplasm] + 9.992e-06 prot_P20967 [cytoplasm] -> H+ [mitochondrion] + lipoamide [mitochondrion] + NADH [mitochondrion]
   Genes: KGD2 [YDR148C] and LPD1 [YFL018C] and KGD1 [YIL125W]

22. valine transaminase, mitochondiral (No1)
   2-oxoglutarate [mitochondrion] + L-valine [mitochondrion] + 2.2474e-07 prot_P38891 [cytoplasm] -> 3-methyl-2-oxobutanoate [mitochondrion] + L-glutamate [mitochondrion]
   Genes: BAT1 [YHR208W]

23. acetyl-CoA C-acyltransferase (palmitoyl-CoA) (No1)
   3-oxooctadecanoyl-CoA [peroxisome] + CoA [peroxisome] + 1.8769e-05 prot_P27796 [cytoplasm] -> acetyl-CoA [peroxisome] + palmitoyl-CoA [peroxisome]
   Genes: POT1 [YIL160C]

24. acetyl-CoA C-acyltransferase (tetracosanoyl-CoA) (No1)
   3-oxohexacosanoyl-CoA [peroxisome] + CoA [peroxisome] + 1.8769e-05 prot_P27796 [cytoplasm] -> acetyl-CoA [peroxisome] + tetracosanoyl-CoA [peroxisome]
   Genes: POT1 [YIL160C]

25. acetyl-CoA C-acyltransferase (myristoyl-CoA) (No1)
   3-oxopalmitoyl-CoA [peroxisome] + CoA [peroxisome] + 1.8769e-05 prot_P27796 [cytoplasm] -> acetyl-CoA [peroxisome] + myristoyl-CoA [peroxisome]
   Genes: POT1 [YIL160C]

26. acetyl-CoA C-acyltransferase (lauroyl-CoA) (No1)
   3-oxotetradecanoyl-CoA [peroxisome] + CoA [peroxisome] + 1.8769e-05 prot_P27796 [cytoplasm] -> acetyl-CoA [peroxisome] + lauroyl-CoA [peroxisome]
   Genes: POT1 [YIL160C]

27. acetyl-CoA C-acyltransferase (octanoyl-CoA) (No1)
   3-oxodecanoyl-CoA [peroxisome] + CoA [peroxisome] + 1.8769e-05 prot_P27796 [cytoplasm] -> acetyl-CoA [peroxisome] + octanoyl-CoA [peroxisome]
   Genes: POT1 [YIL160C]

28. acetyl-CoA C-acyltransferase (decanoyl-CoA) (No1)
   3-oxolauroyl-CoA [peroxisome] + CoA [peroxisome] + 1.8769e-05 prot_P27796 [cytoplasm] -> acetyl-CoA [peroxisome] + decanoyl-CoA [peroxisome]
   Genes: POT1 [YIL160C]

29. aldehyde dehydrogenase (acetaldehyde, NADP) (No1)
   acetaldehyde + H2O + NADP(+) + 1.2626e-05 prot_P54115 -> acetate + 2 H+ + NADPH  (cytoplasm)
   Genes: ALD6 [YPL061W]

30. aldehyde dehydrogenase (acetylaldehyde, NAD) (No1)
   acetaldehyde [mitochondrion] + H2O [mitochondrion] + NAD [mitochondrion] + 7.7375e-06 prot_P46367 [cytoplasm] -> acetate [mitochondrion] + 2 H+ [mitochondrion] + NADH [mitochondrion]
   Genes: ALD4 [YOR374W]

31. aldehyde dehydrogenase (acetylaldehyde, NADP) (arm)
   acetaldehyde + H2O + NADP(+) -> pmet_r_0175  (mitochondrion)
   Genes: ALD5 [YER073W] or ALD4 [YOR374W]

32. aldehyde dehydrogenase (acetylaldehyde, NADP) (No1)
   pmet_r_0175 [mitochondrion] + 7.7375e-06 prot_P40047 [cytoplasm] -> acetate [mitochondrion] + 2 H+ [mitochondrion] + NADPH [mitochondrion]
   Genes: ALD5 [YER073W]

33. aldehyde dehydrogenase (acetylaldehyde, NADP) (No2)
   7.7375e-06 prot_P46367 [cytoplasm] + pmet_r_0175 [mitochondrion] -> acetate [mitochondrion] + 2 H+ [mitochondrion] + NADPH [mitochondrion]
   Genes: ALD4 [YOR374W]

34. aldehyde dehydrogenase (indole-3-acetaldehyde, NAD) (No1)
   H2O [mitochondrion] + indol-3-ylacetaldehyde [mitochondrion] + NAD [mitochondrion] + 3.9085e-06 prot_P46367 [cytoplasm] -> 2 H+ [mitochondrion] + indole-3-acetate [mitochondrion] + NADH [mitochondrion]
   Genes: ALD4 [YOR374W]

35. aldehyde dehydrogenase (indole-3-acetaldehyde, NADP) (No1)
   H2O + indol-3-ylacetaldehyde + NADP(+) + 1.2626e-05 prot_P54115 -> 2 H+ + indole-3-acetate + NADPH  (cytoplasm)
   Genes: ALD6 [YPL061W]

36. aldehyde dehydrogenase (indole-3-acetaldehyde, NADP) (arm)
   H2O + indol-3-ylacetaldehyde + NADP(+) -> pmet_r_0178  (mitochondrion)
   Genes: ALD5 [YER073W] or ALD4 [YOR374W]

37. aldehyde dehydrogenase (indole-3-acetaldehyde, NADP) (No1)
   3.9085e-06 prot_P40047 [cytoplasm] + pmet_r_0178 [mitochondrion] -> 2 H+ [mitochondrion] + indole-3-acetate [mitochondrion] + NADPH [mitochondrion]
   Genes: ALD5 [YER073W]

38. aldehyde dehydrogenase (indole-3-acetaldehyde, NADP) (No2)
   3.9085e-06 prot_P46367 [cytoplasm] + pmet_r_0178 [mitochondrion] -> 2 H+ [mitochondrion] + indole-3-acetate [mitochondrion] + NADPH [mitochondrion]
   Genes: ALD4 [YOR374W]

39. Aminobutyraldehyde dehydrogenase (No1)
   4-aminobutanal [mitochondrion] + H2O [mitochondrion] + NAD [mitochondrion] + 3.9085e-06 prot_P46367 [cytoplasm] -> gamma-aminobutyrate [mitochondrion] + 2 H+ [mitochondrion] + NADH [mitochondrion]
   Genes: ALD4 [YOR374W]

40. glycine cleavage system (No1)
   L-glycine [mitochondrion] + NAD [mitochondrion] + THF [mitochondrion] + 1.6898e-07 prot_P09624 [cytoplasm] + 1.6898e-07 prot_P39726 [cytoplasm] + 1.6898e-07 prot_P48015 [cytoplasm] + 1.6898e-07 prot_P49095 [cytoplasm] -> 5,10-methylenetetrahydrofolate [mitochondrion] + ammonium [mitochondrion] + CO2 [mitochondrion] + NADH [mitochondrion]
   Genes: GCV3 [YAL044C] and GCV1 [YDR019C] and LPD1 [YFL018C] and GCV2 [YMR189W]

41. pyruvate dehydrogenase (No1)
   CoA [mitochondrion] + NAD [mitochondrion] + pyruvate [mitochondrion] + 3.9739e-06 prot_P09624 [cytoplasm] + 3.9739e-06 prot_P12695 [cytoplasm] + 3.9739e-06 prot_P16387 [cytoplasm] + 3.9739e-06 prot_P16451 [cytoplasm] + 3.9739e-06 prot_P32473 [cytoplasm] -> acetyl-CoA [mitochondrion] + CO2 [mitochondrion] + NADH [mitochondrion]
   Genes: PDB1 [YBR221C] and PDA1 [YER178W] and LPD1 [YFL018C] and PDX1 [YGR193C] and LAT1 [YNL071W]

42. acetyl-CoA C-acetyltransferase (No1)
   2 acetyl-CoA [mitochondrion] + 3.0864e-07 prot_P41338 [cytoplasm] -> acetoacetyl-CoA [mitochondrion] + CoA [mitochondrion]
   Genes: ERG10 [YPL028W]

43. hydroxymethylglutaryl CoA synthase (No1)
   acetoacetyl-CoA [mitochondrion] + acetyl-CoA [mitochondrion] + H2O [mitochondrion] + 0.00066934 prot_P54839 [cytoplasm] -> 3-hydroxy-3-methylglutaryl-CoA [mitochondrion] + CoA [mitochondrion] + H+ [mitochondrion]
   Genes: ERG13 [YML126C]

44. acetyl-CoA C-acetyltransferase (reversible) (No1)
   acetoacetyl-CoA [mitochondrion] + CoA [mitochondrion] + 5.5556e-11 prot_P41338 [cytoplasm] -> 2 acetyl-CoA [mitochondrion]
   Genes: ERG10 [YPL028W]

45. tetrahydrofolate aminomethyltransferase (No1)
   5,10-methenyl-THF [mitochondrion] + H2O [mitochondrion] + 1.6898e-07 prot_P09624 [cytoplasm] + 1.6898e-07 prot_P39726 [cytoplasm] + 1.6898e-07 prot_P48015 [cytoplasm] + 1.6898e-07 prot_P49095 [cytoplasm] -> 5-formyltetrahydrofolic acid [mitochondrion] + H+ [mitochondrion]
   Genes: GCV3 [YAL044C] and GCV1 [YDR019C] and LPD1 [YFL018C] and GCV2 [YMR189W]

46. acetyl-CoA C-acyltransferase (acetyl-CoA) (No1)
   CoA [peroxisome] + acetoacetyl-CoA [peroxisome] + 1.8769e-05 prot_P27796 [cytoplasm] -> 2 acetyl-CoA [peroxisome]
   Genes: POT1 [YIL160C]

47. acetyl-CoA C-acyltransferase (butanoyl-CoA) (No1)
   CoA [peroxisome] + 3-oxohexanoyl-CoA [peroxisome] + 1.8769e-05 prot_P27796 [cytoplasm] -> acetyl-CoA [peroxisome] + butanoyl-CoA [peroxisome]
   Genes: POT1 [YIL160C]

48. acetyl-CoA C-acyltransferase (hexanoyl-CoA) (No1)
   CoA [peroxisome] + 3-oxooctanoyl-CoA [peroxisome] + 1.8769e-05 prot_P27796 [cytoplasm] -> acetyl-CoA [peroxisome] + hexanoyl-CoA [peroxisome]
   Genes: POT1 [YIL160C]

49. acetyl-CoA C-acyltransferase (stearoyl-CoA) (No1)
   CoA [peroxisome] + 3-oxoicosanoyl-CoA [peroxisome] + 1.8769e-05 prot_P27796 [cytoplasm] -> acetyl-CoA [peroxisome] + stearoyl-CoA [peroxisome]
   Genes: POT1 [YIL160C]

50. acetyl-CoA C-acyltransferase (icosanoyl-CoA) (No1)
   CoA [peroxisome] + 3-oxodocosanoyl-CoA [peroxisome] + 1.8769e-05 prot_P27796 [cytoplasm] -> acetyl-CoA [peroxisome] + icosanoyl-CoA [peroxisome]
   Genes: POT1 [YIL160C]

51. acetyl-CoA C-acyltransferase (docosanoyl-CoA) (No1)
   CoA [peroxisome] + 3-oxotetracosanoyl-CoA [peroxisome] + 1.8769e-05 prot_P27796 [cytoplasm] -> acetyl-CoA [peroxisome] + docosanoyl-CoA [peroxisome]
   Genes: POT1 [YIL160C]

52. acetyl-CoA C-acyltransferase (cis-tetradec-7-enoyl-CoA) (No1)
   CoA [peroxisome] + 3-oxo-cis-hexadec-9-enoyl-CoA [peroxisome] + 1.8769e-05 prot_P27796 [cytoplasm] -> acetyl-CoA [peroxisome] + cis-tetradec-7-enoyl-CoA [peroxisome]
   Genes: POT1 [YIL160C]

53. acetyl-CoA C-acyltransferase (cis-dodec-5-enoyl-CoA) (No1)
   CoA [peroxisome] + 3-oxo-cis-tetradec-7-enoyl-CoA [peroxisome] + 1.8769e-05 prot_P27796 [cytoplasm] -> acetyl-CoA [peroxisome] + cis-dodec-5-enoyl-CoA [peroxisome]
   Genes: POT1 [YIL160C]

54. acetyl-CoA C-acyltransferase (cis-dec-3-enoyl-CoA) (No1)
   CoA [peroxisome] + 3-oxo-cis-dodec-5-enoyl-CoA [peroxisome] + 1.8769e-05 prot_P27796 [cytoplasm] -> acetyl-CoA [peroxisome] + cis-dec-3-enoyl-CoA [peroxisome]
   Genes: POT1 [YIL160C]

55. acetyl-CoA C-acyltransferase (cis-hexadec-7-enoyl-CoA) (No1)
   CoA [peroxisome] + 3-oxo-cis-octadec-9-enoyl-CoA [peroxisome] + 1.8769e-05 prot_P27796 [cytoplasm] -> acetyl-CoA [peroxisome] + cis-hexadec-7-enoyl-CoA [peroxisome]
   Genes: POT1 [YIL160C]

56. acetyl-CoA C-acyltransferase (cis-tetradec-5-enoyl-CoA) (No1)
   CoA [peroxisome] + 3-oxo-cis-hexadec-7-enoyl-CoA [peroxisome] + 1.8769e-05 prot_P27796 [cytoplasm] -> acetyl-CoA [peroxisome] + cis-tetradec-5-enoyl-CoA [peroxisome]
   Genes: POT1 [YIL160C]

57. acetyl-CoA C-acyltransferase (cis-dodec-3-enoyl-CoA) (No1)
   CoA [peroxisome] + 3-oxo-cis-tetradec-5-enoyl-CoA [peroxisome] + 1.8769e-05 prot_P27796 [cytoplasm] -> acetyl-CoA [peroxisome] + cis-dodec-3-enoyl-CoA [peroxisome]
   Genes: POT1 [YIL160C]

58. acetyl-CoA C-acetyltransferase (No1)
   2 acetyl-CoA + 3.0864e-07 prot_P41338 -> acetoacetyl-CoA + CoA  (cytoplasm)
   Genes: ERG10 [YPL028W]

59. hydroxymethylglutaryl CoA synthase (No1)
   acetoacetyl-CoA + acetyl-CoA + H2O + 0.00066934 prot_P54839 -> 3-hydroxy-3-methylglutaryl-CoA + CoA + H+  (cytoplasm)
   Genes: ERG13 [YML126C]

60. acetyl-CoA C-acetyltransferase (reversible) (No1)
   acetoacetyl-CoA + CoA + 5.5556e-11 prot_P41338 -> 2 acetyl-CoA  (cytoplasm)
   Genes: ERG10 [YPL028W]

61. glycine-cleavage complex (lipoylprotein) (No1)
   H+ [mitochondrion] + L-glycine [mitochondrion] + lipoylprotein [mitochondrion] + 1.6898e-07 prot_P09624 [cytoplasm] + 1.6898e-07 prot_P39726 [cytoplasm] + 1.6898e-07 prot_P48015 [cytoplasm] + 1.6898e-07 prot_P49095 [cytoplasm] -> CO2 [mitochondrion] + S(8)-aminomethyldihydrolipoylprotein [mitochondrion]
   Genes: GCV3 [YAL044C] and GCV1 [YDR019C] and LPD1 [YFL018C] and GCV2 [YMR189W]

62. glycine-cleavage complex (lipoylprotein) (No1)
   S(8)-aminomethyldihydrolipoylprotein [mitochondrion] + THF [mitochondrion] + 1.6898e-07 prot_P09624 [cytoplasm] + 1.6898e-07 prot_P39726 [cytoplasm] + 1.6898e-07 prot_P48015 [cytoplasm] + 1.6898e-07 prot_P49095 [cytoplasm] -> 5,10-methylenetetrahydrofolate [mitochondrion] + ammonium [mitochondrion] + dihydrolipoylprotein [mitochondrion]
   Genes: GCV3 [YAL044C] and GCV1 [YDR019C] and LPD1 [YFL018C] and GCV2 [YMR189W]

63. glycine-cleavage complex (lipoylprotein) (No1)
   dihydrolipoylprotein [mitochondrion] + NAD [mitochondrion] + 1.6898e-07 prot_P09624 [cytoplasm] + 1.6898e-07 prot_P39726 [cytoplasm] + 1.6898e-07 prot_P48015 [cytoplasm] + 1.6898e-07 prot_P49095 [cytoplasm] -> H+ [mitochondrion] + lipoylprotein [mitochondrion] + NADH [mitochondrion]
   Genes: GCV3 [YAL044C] and GCV1 [YDR019C] and LPD1 [YFL018C] and GCV2 [YMR189W]